Terpenoid backbone biosynthesis in an organism or community that the file does not name
Subsystem of unknown_taxon_SEED_model (freiburgermsu/CommScores), a genome-scale metabolic model of an organism or community that the file does not name. It holds 11 reactions and 12 genes.
The model file names no subsystems; reactions are grouped by the subsystem or pathway that their identifiers have in BiGG, VMH, KEGG or MetaCyc, so a group may be only a fragment of its pathway.

1. dimethyallyl diphosphate:NADP+ oxidoreductase, EC 1.17.1.2
   NADPH + H+ + 1-Hydroxy-2-methyl-2-butenyl 4-diphosphate → H2O + NADP + DMAPP  (cytosol)
   Genes: PK_S18_assembly.RAST.CDS.384 or PK_S18_assembly.RAST.CDS.384_mRNA

2. Dimethylallyl-diphosphate:isopentenyl-diphosphate, EC 2.5.1.1
   Isopentenyldiphosphate + DMAPP → PPi + H+ + Geranyldiphosphate  (cytosol)
   Genes: PK_S18_assembly.RAST.CDS.5048

3. Geranyl-diphosphate:isopentenyl-diphosphate geranyltrans-transferase, EC 2.5.1.10
   Isopentenyldiphosphate + Geranyldiphosphate → PPi + H+ + Farnesyldiphosphate  (cytosol)
   Genes: PK_S18_assembly.RAST.CDS.5048 or PK_S18_assembly.RAST.CDS.5048_mRNA

4. 2E 6E farnesyl diphosphate isopentenyl diphosphate farnesyltranstransferase adding 3 isopentenyl units, EC 2.5.1.83
   3 Isopentenyldiphosphate + Farnesyldiphosphate → 3 PPi + 3 H+ + all-trans-Hexaprenyl diphosphate  (cytosol)
   Genes: unknown gene

5. 1-Deoxy-D-xylulose-5-phosphate isomeroreductase, EC 1.1.1.267
   NADP + 2-C-methyl-D-erythritol4-phosphate ⇌ NADPH + H+ + 1-deoxy-D-xylulose5-phosphate  (cytosol)
   Genes: PK_S18_assembly.RAST.CDS.2515 or PK_S18_assembly.RAST.CDS.2515_mRNA

6. 1-hydroxy-2-methyl-2-(E)-butenyl 4-diphosphate reductase (dmpp), EC 1.17.1.2
   NADH + H+ + 1-Hydroxy-2-methyl-2-butenyl 4-diphosphate → H2O + NAD + DMAPP  (cytosol)
   Genes: (PK_S18_assembly.RAST.CDS.384 or PK_S18_assembly.RAST.CDS.384_mRNA) or PK_S18_assembly.RAST.CDS.384

7. isopentenyl diphosphate NAD plus oxidoreductase, EC 1.17.1.2
   NADH + H+ + 1-Hydroxy-2-methyl-2-butenyl 4-diphosphate → H2O + NAD + Isopentenyldiphosphate  (cytosol)
   Genes: PK_S18_assembly.RAST.CDS.384 or PK_S18_assembly.RAST.CDS.384_mRNA

8. CTP: 2-C-Methyl-D-erythritol 4-phosphate cytidylyltransferase, EC 2.7.7.60
   CTP + 2-C-methyl-D-erythritol4-phosphate → PPi + 4--cytidine5-diphospho-2-C-methyl-D-erythritol  (cytosol)
   Genes: PK_S18_assembly.RAST.CDS.2531 or PK_S18_assembly.RAST.CDS.2531_mRNA

9. ATP 4 Cytidine 5 diphospho 2 C methyl D erythritol 2 phosphotransferase, EC 2.7.1.148
   ATP + 4--cytidine5-diphospho-2-C-methyl-D-erythritol → ADP + H+ + 2-phospho-4--cytidine5-diphospho-2-C-methyl-D-erythritol  (cytosol)
   Genes: PK_S18_assembly.RAST.CDS.2963 or PK_S18_assembly.RAST.CDS.2963_mRNA

10. 2 Phospho 4 cytidine 5 diphospho 2 C methyl D erythritol CMP lyase cyclizing, EC 4.6.1.12
   2-phospho-4--cytidine5-diphospho-2-C-methyl-D-erythritol ⇌ CMP + 2-C-methyl-D-erythritol2-4-cyclodiphosphate  (cytosol)
   Genes: PK_S18_assembly.RAST.CDS.2536 or PK_S18_assembly.RAST.CDS.2536_mRNA

11. isopentenyl-diphosphate:NAD(P)+ oxidoreductase, EC 1.17.1.2
   NADPH + H+ + 1-Hydroxy-2-methyl-2-butenyl 4-diphosphate → H2O + NADP + Isopentenyldiphosphate  (cytosol)
   Genes: (PK_S18_assembly.RAST.CDS.384 or PK_S18_assembly.RAST.CDS.384_mRNA) or PK_S18_assembly.RAST.CDS.384

Genes: PK_S18_assembly.RAST.CDS.384, PK_S18_assembly.RAST.CDS.384_mRNA, PK_S18_assembly.RAST.CDS.2515, PK_S18_assembly.RAST.CDS.2515_mRNA, PK_S18_assembly.RAST.CDS.2536, PK_S18_assembly.RAST.CDS.2536_mRNA, PK_S18_assembly.RAST.CDS.2963, PK_S18_assembly.RAST.CDS.2963_mRNA, PK_S18_assembly.RAST.CDS.2531, PK_S18_assembly.RAST.CDS.2531_mRNA, PK_S18_assembly.RAST.CDS.5048, PK_S18_assembly.RAST.CDS.5048_mRNA